AGORA2 Escherichia coli KTE173: Glycine, serine, alanine, and threonine metabolism
Organism: Escherichia coli KTE173
23 reactions and 46 genes.

1. aspartate kinase, irreversible
   L-aspartate + ATP => 4-Phospho-L-aspartate + ADP  (cytosol)
   Genes: 1181724.3.22.peg or 1181724.3.5062.peg or 1181724.3.564.peg

2. aspartate-semialdehyde dehydrogenase, EC 1.2.1.11
   L-Aspartate 4-semialdehyde + NADP+ + phosphate <=> 4-Phospho-L-aspartate + H+ + NADPH  (cytosol)
   Genes: 1181724.3.2917_2.peg or 1181724.3.4510_2.peg

3. Choline sulfate sulfohydrolase, EC 3.1.6.6
   Choline sulfate + H2O => Choline + H+ + sulfate  (cytosol)
   Genes: A133_RS01680

4. choline dehydrogenase, EC 1.1.1.-, 1.1.1.1
   Choline + NAD+ => betaine aldehyde + H+ + NADH  (cytosol)
   Genes: (A133_RS19730 or WP_001159126.1) or (A133_RS14335 or WP_001058819.1 or WP_000645210.1 or A133_RS22250 or A133_RS19665 or WP_000234742.1 or WP_000646085.1 or A133_RS15145 or WP_000061766.1 or A133_RS02170 or WP_000864948.1 or A133_RS18090)

5. betaine-aldehyde dehydrogenase, EC 1.2.1.8
   betaine aldehyde + H2O + NAD+ => glycine betaine + 2 H+ + NADH  (cytosol)
   Genes: A133_RS19725

6. betaine-aldehyde dehydrogenase, EC 1.2.1.8
   betaine aldehyde + H2O + NADP+ => glycine betaine + 2 H+ + NADPH  (cytosol)
   Genes: A133_RS19725

7. homoserine dehydrogenase (NADH), EC 1.1.1.3
   L-homoserine + NAD+ <=> L-Aspartate 4-semialdehyde + H+ + NADH  (cytosol)
   Genes: 1181724.3.5062_1.peg or 1181724.3.564_1.peg

8. homoserine dehydrogenase (NADPH), EC 1.1.1.3
   L-homoserine + NADP+ <=> L-Aspartate 4-semialdehyde + H+ + NADPH  (cytosol)
   Genes: 1181724.3.5062.peg or 1181724.3.564.peg

9. homoserine kinase, EC 2.7.1.39
   ATP + L-homoserine => ADP + H+ + O-phosphonato-L-homoserine(2-)  (cytosol)
   Genes: 1181724.3.565_6.peg

10. Threonine Synthase, EC 4.2.3.1
   H2O + O-phosphonato-L-homoserine(2-) => phosphate + L-threonine  (cytosol)
   Genes: 1181724.3.566.peg

11. Threonine aldolase
   L-threonine => Acetaldehyde + Glycine  (cytosol)
   Genes: 1181724.3.1448.peg

12. glycine-cleavage complex, EC 1.4.4.2
   Glycine + H+ + Lipoylprotein => S-Aminomethyldihydrolipoylprotein + CO2  (cytosol)
   Genes: A133_RS07380 or WP_001266906.1

13. glycine cleavage complex, EC 2.1.2.10
   S-Aminomethyldihydrolipoylprotein + 5,6,7,8-Tetrahydrofolate => Dihydrolipolprotein + 5,10-Methylenetetrahydrofolate + Ammonium  (cytosol)
   Genes: (A133_RS07370 and A133_RS07375) or (WP_001028626.1 or A133_RS09355)

14. glycine-cleavage complex, EC 1.8.1.4
   Dihydrolipolprotein + NAD+ => H+ + Lipoylprotein + NADH  (cytosol)
   Genes: A133_RS20805 or (A133_RS07375 and A133_RS07380) or (unknown gene and A133_RS07375 and unknown gene)

15. Glycine Hydroxymethyltransferase, Reversible, EC 2.1.2.1
   L-serine + 5,6,7,8-Tetrahydrofolate <=> Glycine + H2O + 5,10-Methylenetetrahydrofolate  (cytosol)
   Genes: 1181724.3.3197.peg

16. glycine C-acetyltransferase, EC 2.3.1.29
   Acetyl-CoA + Glycine <=> L-2-amino-3-oxobutanoic acid + CoA  (cytosol)
   Genes: 1181724.3.4044_5.peg or 1181724.3.4720_4.peg

17. L-threonine dehydrogenase, EC 1.1.1.103
   NAD+ + L-threonine => L-2-amino-3-oxobutanoic acid + H+ + NADH  (cytosol)
   Genes: 1181724.3.4719.peg

18. L-Threonine Deaminase, EC 4.3.1.19
   L-threonine => 2-Oxobutanoate + Ammonium  (cytosol)
   Genes: 1181724.3.4197_2.peg or 1181724.3.4871_3.peg

19. O-carbamoyl-L-serine ammonia-lyase (decarboxylating; pyruvate-forming)
   H2O + H+ + O-Carbamoyl-L-serine <=> CO2 + 2 Ammonium + Pyruvate  (cytosol)
   Genes: WP_000626404.1

20. 3-Phospho-D-glycerateNAD+ 2-oxidoreductase, EC 1.1.1.95
   3-Phospho-D-glycerate + NAD+ <=> 3-phosphonatooxypyruvate(3-) + H+ + NADH  (cytosol)
   Genes: 1181724.3.1592.peg or 1181724.3.3477.peg

21. Phosphoserine Transaminase, EC 2.6.1.52
   3-phosphonatooxypyruvate(3-) + L-glutamate => 2-Oxoglutarate + O-Phospho-L-serine  (cytosol)
   Genes: 1181724.3.1484_2.peg

22. Phosphoserine Phosphatase (L-Serine), EC 3.1.3.3
   H2O + O-Phospho-L-serine => phosphate + L-serine  (cytosol)
   Genes: 1181724.3.545_4.peg

23. d_Serine deaminase, EC 4.3.1.18
   D-serine => Ammonium + Pyruvate  (cytosol)
   Genes: A133_RS09910 or WP_000426446.1

Genes: 1181724.3.2917_2.peg, 1181724.3.4510_2.peg, 1181724.3.22.peg, 1181724.3.5062.peg, 1181724.3.564.peg, A133_RS19725, A133_RS19730, WP_001159126.1, A133_RS14335, WP_001058819.1, WP_000645210.1, A133_RS22250, A133_RS19665, WP_000234742.1, WP_000646085.1, A133_RS15145, WP_000061766.1, A133_RS02170, WP_000864948.1, A133_RS18090, A133_RS01680, A133_RS07380, WP_001266906.1, A133_RS07370, A133_RS07375, WP_001028626.1, A133_RS09355, A133_RS20805, 1181724.3.3197.peg, 1181724.3.4044_5.peg, 1181724.3.4720_4.peg, 1181724.3.5062_1.peg, 1181724.3.564_1.peg, 1181724.3.565_6.peg, WP_000626404.1, 1181724.3.1592.peg, 1181724.3.3477.peg, 1181724.3.1484_2.peg, 1181724.3.545_4.peg, A133_RS09910, WP_000426446.1, 1181724.3.1448.peg, 1181724.3.4719.peg, 1181724.3.4197_2.peg, 1181724.3.4871_3.peg, 1181724.3.566.peg